One subsystem of EMBL GEMs Prevotella loescheii DSM 19665 JCM 12249 ATCC 15930, a genome-scale metabolic model of Prevotella loescheii DSM 19665 JCM 12249 ATCC 15930: 7 reactions and 6 genes.
The model file names no subsystems; reactions are grouped by the subsystem or pathway that their identifiers have in BiGG, VMH, KEGG or MetaCyc, so a group may be only a fragment of its pathway.

1. Glycerate kinase, EC 2.7.1.31
   ATP + (R)-Glycerate → D-Glycerate 2-phosphate + ADP + H+  (cytosol)

2. Phosphoglycerate dehydrogenase, EC 1.1.1.95
   3-Phospho-D-glycerate + NAD+ → 3-Phosphohydroxypyruvate + H+ + NADH  (cytosol)

3. Phosphoserine transaminase, EC 2.6.1.52
   3-Phosphohydroxypyruvate + L-Glutamate → 2-Oxoglutarate + O-Phospho-L-serine  (cytosol)
   Genes: serC [WP_009235001_1]

4. Phosphoserine phosphatase (L-serine), EC 3.1.3.3
   H2O + O-Phospho-L-serine → Phosphate + L-Serine  (cytosol)
   Genes: serB [WP_018966384_1]

5. Glycine hydroxymethyltransferase, reversible, EC 2.1.2.1
   L-Serine + 5,6,7,8-Tetrahydrofolate ⇌ Glycine + H2O + 5,10-Methylenetetrahydrofolate  (cytosol)
   Genes: glyA [WP_009235864_1]

6. Glycine C-acetyltransferase, EC 2.3.1.37
   Acetyl-CoA + Glycine ⇌ L-2-Amino-3-oxobutanoate + CoA  (cytosol)
   Genes: kbl [WP_018966368_1] or spt [WP_018966385_1]

7. L-serine deaminase, EC 4.3.1.19
   L-Serine → Ammonium + Pyruvate  (cytosol)
   Genes: F453_RS0106720 [WP_025790038_1]

Subsystem: Glycine and Serine Metabolism